246787.0 (lanl/friendlyNets): Pentose phosphate pathway
Organism: Bacteroides cellulosilyticus
13 reactions and 16 genes.
The model file names no subsystems; reactions are grouped by the subsystem or pathway that their identifiers have in BiGG, VMH, KEGG or MetaCyc, so a group may be only a fragment of its pathway.

- D-Ribose + ATP → ADP + H+ + ribose-5-phosphate in the cytosol. ATP:D-ribose 5-phosphotransferase (EC 2.7.1.15), encoded by QUT88523.1 or QUT90299.1 or QUT90874.1.
- ribose-5-phosphate ⇌ D-Ribulose5-phosphate in the cytosol. D-ribose-5-phosphate aldose-ketose-isomerase (EC 5.3.1.6), encoded by QUT90782.1 or QUT91324.1.
- D-Ribulose5-phosphate ⇌ D-Xylulose5-phosphate in the cytosol. D-Ribulose-5-phosphate 3-epimerase (EC 5.1.3.1), encoded by QUT89898.1.
- Glyceraldehyde3-phosphate + Sedoheptulose7-phosphate ⇌ ribose-5-phosphate + D-Xylulose5-phosphate in the cytosol. Sedoheptulose-7-phosphate:D-glyceraldehyde-3-phosphate glycolaldehyde transferase (EC 2.2.1.1), encoded by QUT90783.1.
- ATP + ribose-5-phosphate ⇌ AMP + H+ + PRPP in the cytosol. ATP:D-ribose-5-phosphate diphosphotransferase (EC 2.7.6.1), encoded by QUT91368.1.
- ATP + 2-keto-3-deoxygluconate → ADP + H+ + 2-Keto-3-deoxy-6-phosphogluconate in the cytosol. ATP:2-dehydro-3-deoxy-D-gluconate 6-phosphotransferase (EC 2.7.1.178, 2.7.1.45), encoded by QUT90469.1 or QUT91848.1.
- 2-Keto-3-deoxy-6-phosphogluconate ⇌ Pyruvate + Glyceraldehyde3-phosphate in the cytosol. 2-dehydro-3-deoxy-D-gluconate-6-phosphate D-glyceraldehyde-3-phosphate-lyase (EC 4.1.2.-, 4.1.2.14), encoded by QUT91846.1.
- Sedoheptulose7-phosphate + Glyceraldehyde3-phosphate ⇌ D-fructose-6-phosphate + D-Erythrose4-phosphate in the cytosol. sedoheptulose-7-phosphate:D-glyceraldehyde-3-phosphate glyceronetransferase (EC 2.2.1.2), encoded by QUT90384.1.
- deoxyribose-5-phosphate ⇌ Acetaldehyde + Glyceraldehyde3-phosphate in the cytosol. 2-deoxy-D-ribose-5-phosphate acetaldehyde-lyase (D-glyceraldehyde-3-phosphate-forming) (EC 4.1.2.4), encoded by QUT89057.1.
- 6-phospho-D-glucono-1-5-lactone + H2O → H+ + 6-Phospho-D-gluconate in the cytosol. 6-Phospho-D-glucono-1,5-lactone lactonohydrolase (EC 3.1.1.31), encoded by QUT90934.1.
- NADP + 6-Phospho-D-gluconate → NADPH + CO2 + D-Ribulose5-phosphate in the cytosol. 6-Phospho-D-gluconate:NADP+ 2-oxidoreductase (decarboxylating) (EC 1.1.1.351, 1.1.1.44), encoded by QUT90932.1.
- ADP + H+ + deoxyribose-5-phosphate ⇌ Thyminose + ATP in the cytosol. Deoxyribokinase (EC 2.7.1.15), encoded by QUT88523.1 or QUT90299.1 or QUT90874.1.
- Gluconolactone + H2O → GLCN + H+ in the cytosol. D-Glucono-1,5-lactone lactonohydrolase (EC 3.1.1.17), encoded by QUT88420.1.